De Novo Triacylglycerol Biosynthesis TG(i-24:0/16:0/a-17:0) (SMP0111743, PW112786)

Organism: Bos taurus
Category: Metabolic
Propagated by homology from PW043514

Description
A triglyceride (TG, triacylglycerol, TAG, or triacylglyceride) is an ester derived from glycerol and three fatty acids. Triglycerides are the main constituents of body fat in humans and other animals, as well as vegetable fat. They are also present in the blood to enable the bidirectional transference of adipose fat and blood glucose from the liver, and are a major component of human skin oils (Wikipedia). De novo biosynthesis of triglycerides is also known as the phosphatidic acid pathway, and it is mainly associated with the liver and adipose tissue. All membrane-localized enzymes are coloured dark green in the image. First, dihydroxyacetone phosphate (or glycerone phosphate) from glycolysis is used by the cytosolic enzyme glycerol-3-phosphate dehydrogenase [NAD(+)] to synthesize sn-glycerol 3-phosphate. Second, the mitochondrial outer membrane enzyme glycerol-3-phosphate acyltransferase esterifies an acyl-group to the sn-1 position of sn-glycerol 3-phosphate to form 1-acyl-sn-glycerol 3-phosphate (lysophosphatidic acid or LPA). The next three steps are localized to the endoplasmic reticulum membrane. The enzyme 1-acyl-sn-glycerol-3-phosphate acyltransferase converts LPA into phosphatidic acid (1,2-diacyl-sn-glycerol 3-phosphate) by esterifying an acyl-group to the sn-2 position of the glycerol backbone. Next, magnesium-dependent phosphatidate phosphatase catalyzes the conversion of phosphatidic acid into diacylglycerol. Last, the enzyme diacylglycerol O-acyltransferase synthesizes triacylglycerol from diacylglycerol and a fatty acyl-CoA.

Reactions
1. NADH + Dihydroxyacetone phosphate + Hydrogen Ion => NAD + Glycerol 3-phosphate; enzyme: Glycerol-3-phosphate dehydrogenase [NAD(+)], cytoplasmic (GPD1)
2. Isotetracosanoyl-CoA + Glycerol 3-phosphate => Coenzyme A + LPA(i-24:0/0:0); enzyme: Dihydroxyacetone phosphate acyltransferase (GNPAT)
3. Transport: LPA(i-24:0/0:0) [Mitochondrial Outer Membrane] => LPA(i-24:0/0:0) [Endoplasmic Reticulum Membrane]
4. Palmityl-CoA + LPA(i-24:0/0:0) => Coenzyme A + PA(i-24:0/16:0); enzyme: 1-acyl-sn-glycerol-3-phosphate acyltransferase alpha (AGPAT1)
5. PA(i-24:0/16:0) + Water => DG(i-24:0/16:0/0:0) + Phosphate; enzyme: Lipin 1 (LPIN1)
6. Anteisoheptadecanoyl-CoA + DG(i-24:0/16:0/0:0) => Coenzyme A + TG(i-24:0/16:0/a-17:0); enzyme: Diacylglycerol O-acyltransferase 1 (DGAT1)

Linked pathways
Glycolysis via Dihydroxyacetone phosphate

Proteins
Glycerol-3-phosphate dehydrogenase [NAD(+)], cytoplasmic (GPD1, Q5EA88); Dihydroxyacetone phosphate acyltransferase (GNPAT, A4IF87); Lipin 1 (LPIN1, E1BPE8); Diacylglycerol O-acyltransferase 1 (DGAT1, Q8MK44); 1-acyl-sn-glycerol-3-phosphate acyltransferase alpha (AGPAT1, Q95JH2)

Metabolites
Anteisoheptadecanoyl-CoA; Coenzyme A; DG(i-24:0/16:0/0:0); Dihydroxyacetone phosphate; Glycerol 3-phosphate; Hydrogen Ion; Isotetracosanoyl-CoA; LPA(i-24:0/0:0); NAD; NADH; PA(i-24:0/16:0); Palmityl-CoA; Phosphate; TG(i-24:0/16:0/a-17:0); Water

References
PMID 8944226